Indole alkaloid biosynthesis in Pongo abelii
Subsystem of Path2Models BMID000000140269, a genome-scale metabolic model of Pongo abelii. It holds 1 reaction and 1 gene.
The model assigns no subsystems; reactions are grouped by the KEGG pathway of their KEGG reaction, so a group may be only a fragment of its pathway. Arrows are two-way because the pipeline did not curate directions.

- H(+) + L-tryptophan zwitterion <=> CO(2) + tryptaminium in the intracellular. L-Tryptophan decarboxy-lyase (EC 4.1.1.28), encoded by DDC. KEGG R00685.